# Nucleotide metabolism - Leptotrichia wadei
KEGG pathway lwd01232
Organism: Leptotrichia wadei (Prokaryotes > Bacteria > Fusobacteriota > Leptotrichia)
The steps and any description are KEGG's general ones. This genome's genes are matched to them by orthology.
Only part of this genome's gene assignments is listed here.
Class: Pathway map

[Guanine ribonucleotide biosynthesis, IMP => GDP,GTP (module M00050, partly present)]
Step 1: IMP => Xanthosine 5'-phosphate. IMP + NAD+ + H2O <=> Xanthosine 5'-phosphate + NADH + H+ (R01130, EC 1.1.1.205). Catalysed by IMP dehydrogenase: JCM16777_0554.
Step 2: Xanthosine 5'-phosphate => GMP. ATP + Xanthosine 5'-phosphate + Ammonia <=> AMP + Diphosphate + GMP (R01230, EC 6.3.5.2). Catalysed by GMP synthase (glutamine-hydrolysing): JCM16777_1836, JCM16777_1870. Alternatively: ATP + Xanthosine 5'-phosphate + L-Glutamine + H2O <=> AMP + Diphosphate + GMP + L-Glutamate (R01231, EC 6.3.5.2). Catalysed by GMP synthase (glutamine-hydrolysing): JCM16777_1836, JCM16777_1870.
Step 3: GMP <=> GDP. ATP + GMP <=> ADP + GDP (R00332, EC 2.7.4.8). Catalysed by guanylate kinase: gmk (JCM16777_1807).
Step 4: GDP <=> GTP. Reaction R00330.

[Deoxyribonucleotide biosynthesis, ADP/GDP/CDP/UDP => dATP/dGTP/dCTP/dUTP (module M00053, partly present)]
Step 1: ADP => dADP. dADP + Thioredoxin disulfide + H2O <=> Thioredoxin + ADP (R02017, EC 1.17.4.1). Catalysed by ribonucleoside-diphosphate reductase alpha chain: JCM16777_1108; ribonucleoside-diphosphate reductase beta chain: nrdF (JCM16777_1102).
Step 2: dADP <=> dATP. Reaction R01137.
Step 3: New starting compound: GDP => dGDP. dGDP + Thioredoxin disulfide + H2O <=> GDP + Thioredoxin (R02019, EC 1.17.4.1). Catalysed by ribonucleoside-diphosphate reductase alpha chain: JCM16777_1108; ribonucleoside-diphosphate reductase beta chain: nrdF.
Step 4: dGDP <=> dGTP. Reaction R01857.
Step 5: New starting compound: CDP => dCDP. dCDP + Thioredoxin disulfide + H2O <=> Thioredoxin + CDP (R02024, EC 1.17.4.1). Catalysed by ribonucleoside-diphosphate reductase alpha chain: JCM16777_1108; ribonucleoside-diphosphate reductase beta chain: nrdF.
Step 6: dCDP <=> dCTP. Reaction R02326.
Step 7: New starting compound: UDP <=> dUDP. dUDP + Thioredoxin disulfide + H2O <=> Thioredoxin + UDP (R02018, EC 1.17.4.1). Catalysed by ribonucleoside-diphosphate reductase alpha chain: JCM16777_1108; ribonucleoside-diphosphate reductase beta chain: nrdF.
Step 8: dUDP <=> dUTP. Reaction R02331.

[Adenine ribonucleotide degradation, AMP => Urate (module M00958, partly present)]
Step 1: AMP => IMP. Reaction R00181.
Step 2: IMP => Inosine. IMP + H2O <=> Inosine + Orthophosphate (R01126, EC 3.1.3.5). Catalysed by 5'-nucleotidase / UDP-sugar diphosphatase: JCM16777_1966.
Step 3: From the substrate of step 1: AMP => Adenosine. AMP + H2O <=> Adenosine + Orthophosphate (R00183, EC 3.1.3.5). Catalysed by 5'-nucleotidase / UDP-sugar diphosphatase: JCM16777_1966.
Step 4: Adenosine => Inosine. Adenosine + H2O <=> Inosine + Ammonia (R01560, EC 3.5.4.4). Catalysed by purine-nucleoside/S-methyl-5'-thioadenosine phosphorylase / adenosine deaminase: JCM16777_1709.
Step 5: Inosine <=> Hypoxanthine. Inosine + Orthophosphate <=> Hypoxanthine + alpha-D-Ribose 1-phosphate (R01863, EC 2.4.2.1). Catalysed by purine-nucleoside phosphorylase: deoD (JCM16777_0994); purine-nucleoside/S-methyl-5'-thioadenosine phosphorylase / adenosine deaminase: JCM16777_1709.
Step 6: Hypoxanthine => Xanthine. Reaction R01768 or R01769.
Step 7: Xanthine => Urate. Reaction R02103 or R02107.

[Adenine ribonucleotide biosynthesis, IMP => ADP,ATP (module M00049, partly present)]
Step 1: IMP => N6-(1,2-Dicarboxyethyl)-AMP. GTP + IMP + L-Aspartate <=> GDP + Orthophosphate + N6-(1,2-Dicarboxyethyl)-AMP (R01135, EC 6.3.4.4). Catalysed by adenylosuccinate synthase: purA (JCM16777_1460).
Step 2: N6-(1,2-Dicarboxyethyl)-AMP => AMP. N6-(1,2-Dicarboxyethyl)-AMP <=> Fumarate + AMP (R01083, EC 4.3.2.2). Catalysed by adenylosuccinate lyase: purB (JCM16777_1464).
Step 3: AMP <=> ADP. ATP + AMP <=> 2 ADP (R00127, EC 2.7.4.3). Catalysed by adenylate kinase: adk (JCM16777_1969).
Step 4: ADP <=> ATP. Reaction R00331.

[Pyrimidine ribonucleotide biosynthesis, UMP => UDP/UTP,CDP/CTP (module M00052, partly present)]
Step 1: UMP <=> UDP. ATP + UMP <=> ADP + UDP (R00158, EC 2.7.4.22). Catalysed by uridylate kinase: JCM16777_0559.
Step 2: UDP <=> UTP. Reaction R00156.
Step 3: UTP => CTP. ATP + UTP + Ammonia <=> ADP + Orthophosphate + CTP (R00571, EC 6.3.4.2). Catalysed by CTP synthase: pyrG (JCM16777_1872). Alternatively: ATP + UTP + L-Glutamine + H2O <=> ADP + Orthophosphate + CTP + L-Glutamate (R00573, EC 6.3.4.2). Catalysed by CTP synthase: pyrG.
Step 4: CTP <=> CDP. Reaction R00570.

[Pyrimidine deoxyribonucleotide biosynthesis, UDP => dTTP (module M00938, partly present)]
Step 1: UDP <=> dUDP. Reaction R02018 (JCM16777_1108, nrdF), as in step 7 of module M00053.
Step 2: dUDP <=> dUTP. Reaction R02331.
Step 3: dUTP => dUMP. Reaction R02100.
Step 4: dUMP => dTMP. dUMP + 5,10-Methylenetetrahydrofolate <=> Dihydrofolate + dTMP (R02101, EC 2.1.1.45). Catalysed by thymidylate synthase: JCM16777_0655.
Step 5: dTMP => dTDP. ATP + dTMP <=> ADP + dTDP (R02094, EC 2.7.4.9). Catalysed by dTMP kinase: JCM16777_0544.
Step 6: dTDP <=> dTTP. Reaction R02093.

[Guanine ribonucleotide degradation, GMP => Urate (module M00959, partly present)]
Step 1: GMP => Guanosine. GMP + H2O <=> Guanosine + Orthophosphate (R01227, EC 3.1.3.5). Catalysed by 5'-nucleotidase / UDP-sugar diphosphatase: JCM16777_1966.
Step 2: Guanosine <=> Guanine. Guanosine + Orthophosphate <=> Guanine + alpha-D-Ribose 1-phosphate (R02147, EC 2.4.2.1). Catalysed by purine-nucleoside phosphorylase: deoD; purine-nucleoside/S-methyl-5'-thioadenosine phosphorylase / adenosine deaminase: JCM16777_1709.
Step 3: Guanine => Xanthine. Reaction R01676.
Step 4: Xanthine => Urate. Reaction R02103 or R02107.

[Further reactions]
  Adenine <=> AMP. AMP + Diphosphate <=> Adenine + 5-Phospho-alpha-D-ribose 1-diphosphate (R00190, EC 2.4.2.7). Catalysed by adenine phosphoribosyltransferase: JCM16777_0208.
  Hypoxanthine => IMP. IMP + Diphosphate <=> Hypoxanthine + 5-Phospho-alpha-D-ribose 1-diphosphate (R01132, EC 2.4.2.8). Catalysed by hypoxanthine phosphoribosyltransferase: JCM16777_0792.
  dGMP => Deoxyguanosine. dGMP + H2O <=> Deoxyguanosine + Orthophosphate (R01968, EC 3.1.3.5). Catalysed by 5'-nucleotidase / UDP-sugar diphosphatase: JCM16777_1966.
  Deoxyguanosine <=> Guanine. Deoxyguanosine + Orthophosphate <=> Guanine + 2-Deoxy-D-ribose 1-phosphate (R01969, EC 2.4.2.1). Catalysed by purine-nucleoside phosphorylase: deoD.
  Guanine => GMP. GMP + Diphosphate <=> Guanine + 5-Phospho-alpha-D-ribose 1-diphosphate (R01229, EC 2.4.2.8). Catalysed by hypoxanthine phosphoribosyltransferase: JCM16777_0792.
  dGMP <=> dGDP. ATP + dGMP <=> ADP + dGDP (R02090, EC 2.7.4.8). Catalysed by guanylate kinase: gmk.
  Uracil => UMP. UMP + Diphosphate <=> Uracil + 5-Phospho-alpha-D-ribose 1-diphosphate (R00966, EC 2.4.2.9). Catalysed by uracil phosphoribosyltransferase: upp (JCM16777_0168).
  UMP => Uridine. UMP + H2O <=> Uridine + Orthophosphate (R00963, EC 3.1.3.5). Catalysed by 5'-nucleotidase / UDP-sugar diphosphatase: JCM16777_1966.
  Uridine => UMP. ATP + Uridine <=> ADP + UMP (R00964, EC 2.7.1.48). Catalysed by uridine kinase: udk (JCM16777_1346).
  Uridine => UMP. GTP + Uridine <=> GDP + UMP (R00968, EC 2.7.1.48). Catalysed by uridine kinase: udk.
  Uridine <=> Uracil. Uridine + Orthophosphate <=> Uracil + alpha-D-Ribose 1-phosphate (R01876, EC 2.4.2.2). Catalysed by pyrimidine-nucleoside phosphorylase: pdp (JCM16777_1444).
  CMP => Cytidine. CMP + H2O <=> Cytidine + Orthophosphate (R00511, EC 3.1.3.5). Catalysed by 5'-nucleotidase / UDP-sugar diphosphatase: JCM16777_1966.
  Cytidine => CMP. ATP + Cytidine <=> ADP + CMP (R00513, EC 2.7.1.48). Catalysed by uridine kinase: udk.
  CMP <=> CDP. ATP + CMP <=> ADP + CDP (R00512, EC 2.7.4.25). Catalysed by CMP/dCMP kinase: JCM16777_0669.
  Cytidine => CMP. GTP + Cytidine <=> GDP + CMP (R00517, EC 2.7.1.48). Catalysed by uridine kinase: udk.
  Cytidine => Uridine. Cytidine + H2O <=> Uridine + Ammonia (R01878, EC 3.5.4.5). Catalysed by cytidine deaminase: JCM16777_0757.
  Cytidine <=> Cytosine. Cytidine + Orthophosphate <=> Cytosine + alpha-D-Ribose 1-phosphate (R02296, EC 2.4.2.2). Catalysed by pyrimidine-nucleoside phosphorylase: pdp.
  dCMP => dUMP. dCMP + H2O <=> dUMP + Ammonia (R01663, EC 3.5.4.12). Catalysed by dCMP deaminase: JCM16777_0737.
  dUMP => dUDP. ATP + dUMP <=> ADP + dUDP (R02098, EC 2.7.4.9). Catalysed by dTMP kinase: JCM16777_0544.
  dUMP => Deoxyuridine. dUMP + H2O <=> Deoxyuridine + Orthophosphate (R02102, EC 3.1.3.5). Catalysed by 5'-nucleotidase / UDP-sugar diphosphatase: JCM16777_1966.
  Deoxyuridine => dUMP. ATP + Deoxyuridine <=> ADP + dUMP (R02099, EC 2.7.1.21). Catalysed by thymidine kinase: tdk (JCM16777_1195).
  dCMP => Deoxycytidine. dCMP + H2O <=> Deoxycytidine + Orthophosphate (R01664, EC 3.1.3.5). Catalysed by 5'-nucleotidase / UDP-sugar diphosphatase: JCM16777_1966.
  dCMP <=> dCDP. ATP + dCMP <=> ADP + dCDP (R01665, EC 2.7.4.25). Catalysed by CMP/dCMP kinase: JCM16777_0669.
  Deoxycytidine => Deoxyuridine. Deoxycytidine + H2O <=> Deoxyuridine + Ammonia (R02485, EC 3.5.4.5). Catalysed by cytidine deaminase: JCM16777_0757.
  dTMP => Thymidine. dTMP + H2O <=> Thymidine + Orthophosphate (R01569, EC 3.1.3.5). Catalysed by 5'-nucleotidase / UDP-sugar diphosphatase: JCM16777_1966.
  Thymidine => dTMP. ATP + Thymidine <=> ADP + dTMP (R01567, EC 2.7.1.21). Catalysed by thymidine kinase: tdk.
  Thymidine <=> Thymine. Thymidine + Orthophosphate <=> Thymine + 2-Deoxy-D-ribose 1-phosphate (R01570, EC 2.4.2.2). Catalysed by pyrimidine-nucleoside phosphorylase: pdp.
  Adenosine <=> Adenine. Adenosine + Orthophosphate <=> Adenine + alpha-D-Ribose 1-phosphate (R01561, EC 2.4.2.1). Catalysed by purine-nucleoside phosphorylase: deoD; purine-nucleoside/S-methyl-5'-thioadenosine phosphorylase / adenosine deaminase: JCM16777_1709.
  Xanthine => Xanthosine 5'-phosphate. Xanthosine 5'-phosphate + Diphosphate <=> Xanthine + 5-Phospho-alpha-D-ribose 1-diphosphate (R02142, EC 2.4.2.8). Catalysed by hypoxanthine phosphoribosyltransferase: JCM16777_0792.
  Xanthosine 5'-phosphate => Xanthosine. Xanthosine 5'-phosphate + H2O <=> Xanthosine + Orthophosphate (R02719, EC 3.1.3.5). Catalysed by 5'-nucleotidase / UDP-sugar diphosphatase: JCM16777_1966.
  Xanthosine <=> Xanthine. Xanthosine + Orthophosphate <=> Xanthine + alpha-D-Ribose 1-phosphate (R02297, EC 2.4.2.1). Catalysed by purine-nucleoside phosphorylase: deoD.
  ATP => dATP. ATP + Formate <=> dATP + CO2 + H2O (R11634, EC 1.1.98.6). Catalysed by ribonucleoside-triphosphate reductase (formate): nrdD (JCM16777_1867).
  GTP => dGTP. GTP + Formate <=> dGTP + CO2 + H2O (R11633, EC 1.1.98.6). Catalysed by ribonucleoside-triphosphate reductase (formate): nrdD.
  UTP => dUTP. UTP + Formate <=> dUTP + CO2 + H2O (R11635, EC 1.1.98.6). Catalysed by ribonucleoside-triphosphate reductase (formate): nrdD.
  CTP => dCTP. CTP + Formate <=> dCTP + CO2 + H2O (R11636, EC 1.1.98.6). Catalysed by ribonucleoside-triphosphate reductase (formate): nrdD.
  XTP => Xanthosine 5'-phosphate. XTP + H2O <=> Xanthosine 5'-phosphate + Diphosphate (R02720, EC 3.6.1.66). Catalysed by XTP/dITP diphosphohydrolase: JCM16777_0548.
  dITP => 2'-Deoxyinosine 5'-phosphate. dITP + H2O <=> 2'-Deoxyinosine 5'-phosphate + Diphosphate (R03531, EC 3.6.1.66). Catalysed by XTP/dITP diphosphohydrolase: JCM16777_0548.
  2'-Deoxyinosine 5'-phosphate => Deoxyinosine. 2'-Deoxyinosine 5'-phosphate + H2O <=> Deoxyinosine + Orthophosphate (R12958, EC 3.1.3.5). Catalysed by 5'-nucleotidase / UDP-sugar diphosphatase: JCM16777_1966.
  Deoxyinosine <=> Hypoxanthine. Deoxyinosine + Orthophosphate <=> Hypoxanthine + 2-Deoxy-D-ribose 1-phosphate (R02748, EC 2.4.2.1). Catalysed by purine-nucleoside phosphorylase: deoD.
  dAMP <=> dADP. ATP + dAMP <=> ADP + dADP (R01547, EC 2.7.4.3). Catalysed by adenylate kinase: adk.
  dAMP => Deoxyadenosine. dAMP + H2O <=> Deoxyadenosine + Orthophosphate (R02088, EC 3.1.3.5). Catalysed by 5'-nucleotidase / UDP-sugar diphosphatase: JCM16777_1966.
  Deoxyadenosine <=> Adenine. Deoxyadenosine + Orthophosphate <=> Adenine + 2-Deoxy-D-ribose 1-phosphate (R02557, EC 2.4.2.1). Catalysed by purine-nucleoside phosphorylase: deoD.
